DNA replication - Burkholderia thailandensis E444
KEGG pathway btj03030
Organism: Burkholderia thailandensis E444 (Prokaryotes > Bacteria > Betaproteobacteria > Burkholderia)
Genes are placed on KEGG's reference pathway by orthology. The organism may not use every step.
Class: Genetic Information Processing > Replication and repair

[Genes]
  BTJ_3359: exonuclease, DNA polymerase III, epsilon subunit family domain protein [K02342; EC 2.7.7.7]
  dnaQ (BTJ_1205): DNA polymerase III, epsilon subunit [K02342; EC 2.7.7.7]
  dnaE (BTJ_1427): DNA polymerase III, alpha subunit [K02337; EC 2.7.7.7]
  dnaX (BTJ_656): DNA polymerase III, subunit gamma and tau [K02343; EC 2.7.7.7]
  holB (BTJ_595): DNA polymerase III, delta' subunit [K02341; EC 2.7.7.7]
  holA (BTJ_2976): DNA polymerase III, delta subunit [K02340; EC 2.7.7.7]
  BTJ_1599: DNA polymerase III chi subunit, HolC family protein [K02339; EC 2.7.7.7]
  dnaN (BTJ_2351): DNA polymerase III, beta subunit [K02338; EC 2.7.7.7]
  dnaB (BTJ_621): replicative DNA helicase [K02314; EC 5.6.2.3]
  dnaG (BTJ_4946): DNA primase [K02316; EC 2.7.7.101]
  ssb (BTJ_1965): single-stranded DNA-binding protein [K03111]
  BTJ_1204: RNase H family protein [K03469; EC 3.1.26.4]
  BTJ_486: ribonuclease HII family protein [K03470; EC 3.1.26.4]
  polA (BTJ_4932): DNA polymerase I family protein [K02335; EC 2.7.7.7]
  ligA (BTJ_467): DNA ligase, NAD-dependent [K01972; EC 6.5.1.2]
